One subsystem of AGORA2 Salmonella enterica subsp enterica serovar Typhimurium str U288, a genome-scale metabolic model of Salmonella enterica subsp enterica serovar Typhimurium str U288, version 2.01: 4 reactions and 9 genes.

reaction | equation | compartment | EC | gene rule | PMID
geranyl-diphosphate diphosphate-lyase [(3R)-linalool-forming] | Geranyl diphosphate + H2O <-> (3R)-Linalool + Diphosphate | cytosol | - | STU288_RS01770 or WP_000424187.1 | -
geranial:NAD+ oxidoreductase | H2O + NAD+ + trans-Citral <-> Geranic acid + 2 H+ + NADH | cytosol | - | WP_001289141.1 or WP_000799940.1 or STU288_RS18090 | -
3-hydroxy-5-methylhex-4-enoyl-CoA:NAD+ oxidoreductase | 3-Hydroxy-5-methylhex-4-enoyl-CoA + NAD+ <-> 5-Methyl-3-oxo-4-hexenoyl-CoA + H+ + NADH | cytosol | - | STU288_RS20305 or STU288_RS08440 | -
3-hydroxy-3-(4-methylpent-3-en-1-yl)glutaryl-CoA acetate-lyase | 3-Hydroxy-3-(4-methylpent-3-en-1-yl)glutaryl-CoA <-> 7-Methyl-3-oxo-6-octenoyl-CoA + Acetate | cytosol | - | WP_001029667.1 or STU288_RS17100 | -

Subsystem: Geraniol degradation